Porphyrin and chlorophyll metabolism in Burkholderia cepacia (strain J2315 / LMG 16656)
Subsystem of Path2Models BMID000000141094, a genome-scale metabolic model of Burkholderia cepacia (strain J2315 / LMG 16656). It holds 56 reactions and 69 genes.
The model assigns no subsystems; reactions are grouped by the KEGG pathway of their KEGG reaction, so a group may be only a fragment of its pathway. Arrows are two-way because the pipeline did not curate directions.

1. Bilirubin:oxygen oxidoreductase, EC 1.3.3.5
   2 H2O + 2 biliverdin(2-) ⇌ dioxygen + 2 bilirubin(2-)  (intracellular)
   Genes: BCAL2733

2. Coproporphyrinogen:oxygen oxidoreductase(decarboxylating), EC 1.3.3.3
   2 H(+) + dioxygen + coproporphyrinogen III(4-) ⇌ 2 CO(2) + 2 H2O + protoporphyrinogen(2-)  (intracellular)
   Genes: BCAL2390 or BCAL3016 or BCAL3094 or MetaCyc_GJI4_3092_MONOMER or MetaCyc_GJI4_3175_MONOMER or MetaCyc_GJI4_2444_MONOMER

3. coproporphyrinogen-III:S-adenosyl-L-methionine oxidoreductase(decarboxylating), EC 1.3.99.22
   2 CO(2) + 2 5'-deoxyadenosine + protoporphyrinogen(2-) + 2 L-methionine zwitterion ⇌ 2 S-adenosyl-L-methionine + coproporphyrinogen III(4-)  (intracellular)
   Genes: BCAL3016 or BCAL3094 or BCAL2390 or MetaCyc_GJI4_3092_MONOMER or MetaCyc_GJI4_3175_MONOMER

4. S-adenosyl-L-methionine:uroporphyrin-III C-methyltransferase, EC 2.1.1.107
   H(+) + 2 S-adenosyl-L-homocysteine + dihydrosirohydrochlorin ⇌ 2 S-adenosyl-L-methionine + uroporphyrinogen III(8-)  (intracellular)
   Genes: BCAL1708 or BCAL2629 or BCAL2680 or BCAM1687

5. S-adenosyl-L-methionine:cobalt-factor-II C20-methyltransferase, EC 2.1.1.151
   H(+) + S-adenosyl-L-homocysteine + cobalt-factor III ⇌ S-adenosyl-L-methionine + cobalt-sirohydrochlorin  (intracellular)
   Genes: BCAL1724

6. R05809, EC 2.1.1.131
   S-adenosyl-L-homocysteine + cobalt-precorrin 4 ⇌ S-adenosyl-L-methionine + cobalt-precorrin 3  (intracellular)
   Genes: BCAL1723

7. cobalt-precorrin-4 methyltransferase, EC 2.1.1.133
   H(+) + S-adenosyl-L-homocysteine + cobalt-precorrin 5 ⇌ S-adenosyl-L-methionine + cobalt-precorrin 4  (intracellular)
   Genes: BCAL1730

8. S-adenosyl-L-methionine:precorrin-4 C20-methyltransferase, EC 2.1.1.130
   H(+) + precorrin-3A(7-) + S-adenosyl-L-homocysteine ⇌ S-adenosyl-L-methionine + dihydrosirohydrochlorin  (intracellular)
   Genes: BCAL1724

9. S-adenosyl-L-methionine:precorrin-3B C17-methyltransferase, EC 2.1.1.131
   2 H(+) + precorrin-4(8-) + S-adenosyl-L-homocysteine ⇌ precorrin-3B(7-) + S-adenosyl-L-methionine  (intracellular)
   Genes: BCAL1723

10. S-adenosyl-L-methionine:precorrin-4 C11 methyltransferase, EC 2.1.1.133
   H(+) + precorrin-5(8-) + S-adenosyl-L-homocysteine ⇌ precorrin-4(8-) + S-adenosyl-L-methionine  (intracellular)
   Genes: BCAL1730 or MetaCyc_GJI4_1763_MONOMER

11. S-Adenosyl-L-methionine:1-precorrin-6Y C5,15-methyltransferase (C-12-decarboxylating), EC 2.1.1.132
   2 H(+) + CO(2) + precorrin-8X(7-) + 2 S-adenosyl-L-homocysteine ⇌ 2 S-adenosyl-L-methionine + precorrin-6B  (intracellular)
   Genes: BCAL1727 or MetaCyc_GJI4_1760_MONOMER

12. S-adenosyl-L-methionine:cobalt-precorrin-5B (C1)-methyltransferase, EC 2.1.1.195
   2 H(+) + S-adenosyl-L-homocysteine + cobalt-precorrin-6A ⇌ S-adenosyl-L-methionine + Cobalt-precorrin 5B  (intracellular)
   Genes: BCAL1728

13. cobalt-precorrin 5A acylhydrolase, EC 3.7.1.12
   H(+) + acetaldehyde + Cobalt-precorrin 5B ⇌ 2 H(+) + H2O + cobalt-precorrin 5  (intracellular)
   Genes: BCAL1707 or BCAL1723

14. S-adenosyl-L-methionine:magnesium-protoporphyrin-IX O-methyltransferase, EC 2.1.1.11
   S-adenosyl-L-homocysteine + magnesium-protoporphyrin IX 13-monomethyl ester ⇌ S-adenosyl-L-methionine + Mg-protoporphyrin  (intracellular)

15. Magnesium-protoporphyrin IX chelatase, EC 6.6.1.1
   H2O + ATP + Mg(2+) + Protoporphyrin ⇌ 3 H(+) + ADP + phosphate + Mg-protoporphyrin  (intracellular)
   Genes: BCAL1712 or MetaCyc_GJI4_755_MONOMER or MetaCyc_GJI4_1743_MONOMER

16. precorrin-6Y:NADP+ oxidoreductase, EC 1.3.1.54
   H(+) + H(+) + precorrin-6A + NADPH ⇌ NADP(+) + precorrin-6B  (intracellular)
   Genes: BCAL1729

17. L-glutamate-semialdehyde: NADP+ oxidoreductase(L-glutamyl-tRNA(Glu)-forming), EC 1.2.1.70
   H(+) + NADPH + L-glutamyl-tRNA(Glu) ⇌ (S)-4-amino-5-oxopentanoic acid zwitterion + NADP(+) + tRNA(Glu)  (intracellular)
   Genes: BCAL0375 or MetaCyc_GJI4_398_MONOMER

18. (S)-4-Amino-5-oxopentanoate 4,5-aminomutase, EC 5.4.3.8
   5-aminolevulinate ⇌ (S)-4-amino-5-oxopentanoic acid zwitterion  (intracellular)
   Genes: BCAL3049 or BCAM2784 or MetaCyc_GJI4_3127_MONOMER

19. R05812, EC 1.3.1.54
   H(+) + cobalt-precorrin-6A + NADPH ⇌ NADP(+) + cobalt-dihydro-precorrin 6  (intracellular)
   Genes: BCAL1729

20. magnesium-protoporphyrin-IX 13-monomethyl ester,NADPH:oxygen oxidoreductase (hydroxylating), EC 1.14.13.81
   H2O + NADP(+) + 131-hydroxy-magnesium-protoporphyrin IX 13-monomethyl ester ⇌ H(+) + dioxygen + NADPH + magnesium-protoporphyrin IX 13-monomethyl ester  (intracellular)

21. precorrin-3A,NADH:oxygen oxidoreductase (20-hydroxylating), EC 1.14.13.83
   H(+) + NADH(2-) + precorrin-3A(7-) + dioxygen ⇌ precorrin-3B(7-) + H2O + NAD(+)  (intracellular)
   Genes: BCAL1726

22. magnesium-protoporphyrin-IX 13-monomethyl ester,NADPH:oxygen oxidoreductase (hydroxylating), EC 1.14.13.81
   2 H2O + NADP(+) + 131-oxo-magnesium-protoporphyrin IX 13-monomethyl ester ⇌ H(+) + dioxygen + NADPH + 131-hydroxy-magnesium-protoporphyrin IX 13-monomethyl ester  (intracellular)

23. magnesium-protoporphyrin-IX 13-monomethyl ester,NADPH:oxygen oxidoreductase (hydroxylating), EC 1.14.13.81
   2 H2O + NADP(+) + divinyl protochlorophyllide a ⇌ H(+) + dioxygen + NADPH + 131-oxo-magnesium-protoporphyrin IX 13-monomethyl ester  (intracellular)

24. protoporphyrinogen-IX:oxygen oxidoreductase, EC 1.3.3.4
   3 hydrogen peroxide + Protoporphyrin ⇌ protoporphyrinogen(2-) + 3 dioxygen  (intracellular)

25. Chlorophyllide-a:NADP+ 7,8-oxidoreductase, EC 1.3.1.33
   H(+) + NADPH + monovinyl protochlorophyllide a ⇌ NADP(+) + chlorophyllide a  (intracellular)

26. ATP-dependent ferredoxin:protochlorophyllide-a 7,8-oxidoreductase, EC 1.3.7.7
   reduced ferredoxin + 2 ATP + chlorophyllide a ⇌ oxidized ferredoxin + 2 ADP + 2 phosphate + monovinyl protochlorophyllide a  (intracellular)

27. chlorophyllide-a:NADP+ oxidoreductase, EC 1.3.1.33, 1.3.1.75
   H(+) + NADPH + divinyl protochlorophyllide a ⇌ NADP(+) + monovinyl protochlorophyllide a  (intracellular)

28. L-glutamate:tRNA(Glu) ligase (AMP-forming), EC 6.1.1.17, 6.1.1.24
   ATP + L-glutamate + tRNA(Glu) ⇌ diphosphate(3-) + AMP + L-glutamyl-tRNA(Glu)  (intracellular)
   Genes: BCAL2126 or MetaCyc_GJI4_2172_MONOMER

29. protoheme IX farnesyltransferase, EC 2.5.1.-
   H2O + heme b + Farnesyl diphosphate ⇌ diphosphate(3-) + ferroheme o  (intracellular)
   Genes: BCAL0759 or MetaCyc_GJI4_786_MONOMER

30. R07412
   ferroheme o ⇌ heme a  (intracellular)
   Genes: BCAL0758

31. R05222, EC 2.7.7.62
   H(+) + GTP + adenosylcobinamide phosphate(1-) ⇌ diphosphate(3-) + adenosylcobinamide-GDP  (intracellular)
   Genes: BCAL2657

32. R05223, EC 2.7.8.26
   H(+) + GMP(3-) + adenosylcobalamin ⇌ adenosylcobinamide-GDP + alpha-ribazole  (intracellular)
   Genes: BCAL2662 or MetaCyc_GJI4_2716_MONOMER

33. R04594, EC 3.1.3.73
   alpha-ribazole + phosphate ⇌ alpha-ribazole 5'-phosphate(2-) + H2O  (intracellular)
   Genes: BCAL2661

34. Nicotinate-nucleotide:dimethylbenzimidazole phospho-D-ribosyltransferase, EC 2.4.2.21
   H(+) + alpha-ribazole 5'-phosphate(2-) + nicotinate ⇌ 5,6-dimethylbenzimidazole + nicotinate beta-D-ribonucleotide  (intracellular)
   Genes: BCAL2663 or MetaCyc_GJI4_2717_MONOMER

35. sirohydrochlorin cobalt-lyase, EC 4.99.1.3
   H(+) + cobalt-sirohydrochlorin ⇌ Co(2+) + sirohydrochlorin  (intracellular)
   Genes: BCAL2679

36. hydrogenobyrinic-acid-a,c-diamide:cobalt cobalt-ligase (ADP-forming), EC 6.6.1.2
   H2O + ATP + Co(2+) + hydrogenobyrinate a,c-diamide ⇌ 3 H(+) + ADP + phosphate + cob(II)yrinic acid a,c diamide(4-)  (intracellular)
   Genes: BCAL1711 or BCAM1178 or BCAM1179 or MetaCyc_GJI4_1742_MONOMER or MetaCyc_GJI4_2734_MONOMER or MetaCyc_GJI4_4802_MONOMER

37. cobyrinate:L-glutamine amido-ligase (ADP-forming), EC 6.3.5.11
   2 H(+) + 2 ADP + 2 L-glutamate + 2 phosphate + cob(II)yrinic acid a,c diamide(4-) ⇌ cob(II)yrinate(6-) + 2 H2O + 2 ATP + 2 L-glutamine zwitterion  (intracellular)
   Genes: BCAL1705

38. R05814, EC 5.4.1.2
   cob(II)yrinate(6-) ⇌ cobalt-precorrin-8X  (intracellular)
   Genes: BCAL1725

39. R05224, EC 6.3.5.9
   2 H2O + 2 ATP + 2 L-glutamine zwitterion + hydrogenobyrinate ⇌ 2 H(+) + 2 ADP + 2 L-glutamate + 2 phosphate + hydrogenobyrinate a,c-diamide  (intracellular)
   Genes: BCAL1705 or MetaCyc_GJI4_1734_MONOMER

40. R05225, EC 6.3.5.10
   4 H(+) + 4 ADP + adenosylcobyrate + 4 L-glutamate + 4 phosphate ⇌ adenosylcob(III)yrinate a,c-diamide + 4 H2O + 4 ATP + 4 L-glutamine zwitterion  (intracellular)
   Genes: BCAL2656 or MetaCyc_GJI4_2710_MONOMER

41. ATP:cob(I)yrinic acid-a,c-diamide Cobeta-adenosyltransferase, EC 2.5.1.17
   H(+) + ATP + Cob(I)yrinate a,c diamide ⇌ adenosylcob(III)yrinate a,c-diamide + triphosphate(4-)  (intracellular)
   Genes: BCAL1706 or BCAL3286

42. ATP:cobinamide Cobeta-adenosyltransferase, EC 2.5.1.17
   H(+) + cob(I)inamide + ATP ⇌ triphosphate(4-) + adenosylcobinamide  (intracellular)
   Genes: BCAL1706 or BCAL3286 or MetaCyc_GJI4_1735_MONOMER

43. R05221, EC 2.7.1.156
   H(+) + ADP + adenosylcobinamide phosphate(1-) ⇌ ATP + adenosylcobinamide  (intracellular)
   Genes: BCAL2657

44. R06558, EC 2.7.1.156
   H(+) + GTP + adenosylcobinamide ⇌ H(+) + GDP(2-) + adenosylcobinamide phosphate(1-)  (intracellular)
   Genes: BCAL2657

45. adenosylcobyric acid:(R)-1-aminopropan-2-yl phosphate ligase, EC 6.3.1.10
   H(+) + ADP + adenosylcobinamide phosphate(1-) + phosphate ⇌ (R)-1-ammoniopropan-2-yl phosphate(1-) + ATP + adenosylcobyrate  (intracellular)
   Genes: BCAL2658 or BCAL2659 or BCAL2923

46. adenosylcobyric acid:(R)-1-aminopropan-2-ol ligase (ADP-forming), EC 6.3.1.10
   H(+) + adenosylcobinamide + ADP + phosphate ⇌ (2R)-2-hydroxypropylammonium + ATP + adenosylcobyrate  (intracellular)
   Genes: BCAL2658 or BCAL2659 or BCAL2923

47. adenosylcobinamide amidohydrolase, EC 3.5.1.90
   H2O + adenosylcobinamide ⇌ (2R)-2-hydroxypropylammonium + adenosylcobyrate  (intracellular)
   Genes: BCAL2658 or BCAL2659 or BCAL2923

48. L-threonine-O-3-phosphate carboxy-lyase, EC 4.1.1.81
   H(+) + O-phosphonato-L-threonine(2-) ⇌ CO(2) + (R)-1-ammoniopropan-2-yl phosphate(1-)  (intracellular)
   Genes: MetaCyc_GJI4_2713_MONOMER or MetaCyc_GJI4_2983_MONOMER

49. Uroporphyrinogen-III carboxy-lyase, EC 4.1.1.37
   4 H(+) + uroporphyrinogen III(8-) ⇌ 4 CO(2) + coproporphyrinogen III(4-)  (intracellular)
   Genes: BCAL0040 or MetaCyc_GJI4_41_MONOMER

50. Uroporphyrinogen I carboxy-lyase, EC 4.1.1.37
   4 H(+) + uroporphyrinogen I ⇌ 4 CO(2) + coproporphyrinogen I  (intracellular)
   Genes: BCAL0040 or MetaCyc_GJI4_41_MONOMER

51. ATP:cob(I)alamin Co-beta-adenosyltransferase, EC 2.5.1.17
   H(+) + ATP + cob(I)alamin ⇌ triphosphate(4-) + adenosylcobalamin  (intracellular)
   Genes: MetaCyc_GJI4_3366_MONOMER or MetaCyc_GJI4_1735_MONOMER

52. Hydroxymethylbilane hydro-lyase(cyclizing), EC 4.2.1.75
   H2O + uroporphyrinogen III(8-) ⇌ preuroporphyrinogen(8-)  (intracellular)
   Genes: BCAL2629

53. porphobilinogen:(4-[2-carboxyethyl]-3-[carboxymethyl]pyrrol-2-yl)methyltransferase (hydrolysing), EC 2.5.1.61, 4.2.1.24, 4.3.1.8
   H2O + 4 porphobilinogen(1-) ⇌ 4 NH4(+) + preuroporphyrinogen(8-)  (intracellular)
   Genes: BCAL2630

54. protoheme ferro-lyase (protoporphyrin-forming), EC 4.99.1.1
   2 H(+) + heme b ⇌ Fe(2+) + Protoporphyrin  (intracellular)
   Genes: BCAL3274 or MetaCyc_GJI4_3354_MONOMER

55. 5-aminolevulinate hydro-lyase (adding 5-aminolevulinate and cyclizing; porphobilinogen-forming), EC 4.2.1.24
   H(+) + 2 H2O + porphobilinogen(1-) ⇌ 2 5-aminolevulinate  (intracellular)
   Genes: BCAL0264 or MetaCyc_GJI4_286_MONOMER

56. Precorrin 8X 11,12-methylmutase, EC 5.4.1.2
   H(+) + precorrin-8X(7-) ⇌ hydrogenobyrinate  (intracellular)
   Genes: BCAL1725 or MetaCyc_GJI4_1757_MONOMER